filtered-Reactions.tbl (DriesClose/Validation-PaRMMoSaHN): adenosine deoxyribonucleotides de novo biosynthesis
Organism: an organism or community that the file does not name
5 reactions and 1 gene.

1. 2'-Deoxyadenosine 5'-diphosphate:oxidized-thioredoxin 2'-oxidoreductase (rxn05231_c0), EC 1.17.4.1
   ADP + trdrd -> H2O + dADP + trdox  (cytosol)
   Genes: BPNJPA_00670

2. 2'-Deoxyribonucleoside diphosphate:oxidized-thioredoxin 2'-oxidoreductase (rxn06641_c0), EC 1.17.4.1
   H2O + trdox + 2'-Deoxyribonucleoside diphosphate <-> trdrd + Ribonucleoside diphosphate  (cytosol)
   Genes: BPNJPA_00670

3. 2'-Deoxyguanosine 5'-diphosphate:oxidized-thioredoxin 2'-oxidoreductase (rxn05233_c0), EC 1.17.4.1
   GDP + trdrd -> H2O + dGDP + trdox  (cytosol)
   Genes: BPNJPA_00670

4. 2'-Deoxyuridine 5'-diphosphate:oxidized-thioredoxin 2'-oxidoreductase (rxn06075_c0), EC 1.17.4.1
   UDP + trdrd -> H2O + dUDP + trdox  (cytosol)
   Genes: BPNJPA_00670

5. 2'-Deoxycytidine diphosphate:oxidized-thioredoxin 2'-oxidoreductase (rxn06076_c0), EC 1.17.4.1
   CDP + trdrd -> H2O + dCDP + trdox  (cytosol)
   Genes: BPNJPA_00670